One subsystem of Lactobacillus spicheri DSM 15429 (Tjmoutinho/Lactobacillus), a genome-scale metabolic model of Levilactobacillus spicheri DSM 15429: 6 reactions and 4 genes.
The model file names no subsystems; reactions are grouped by the subsystem or pathway that their identifiers have in BiGG, VMH, KEGG or MetaCyc, so a group may be only a fragment of its pathway.

1. (R)-Glycerate:NAD+ oxidoreductase, EC 1.1.1.60
   NAD + Glycerate <-> NADH + H+ + Tartronate semialdehyde  (cytosol)
   Genes: 1423805_._4_._peg_._294 or 1423805_._4_._peg_._294

2. (R)-Glycerate:NADP+ oxidoreductase, EC 1.1.1.60
   NADP + Glycerate <-> NADPH + H+ + Tartronate semialdehyde  (cytosol)
   Genes: 1423805_._4_._peg_._294 or 1423805_._4_._peg_._294

3. Glycolate:NADP+ oxidoreductase, EC 1.1.1.26, 1.1.1.79
   NADP + Glycolate <-> NADPH + Glyoxalate + H+  (cytosol)
   Genes: 1423805_._4_._peg_._2117 and 1423805_._4_._peg_._2117

4. Glycolate:NAD+ oxidoreductase, EC 1.1.1.26, 1.1.1.29, 1.1.99.14
   NAD + Glycolate <-> NADH + Glyoxalate + H+  (cytosol)
   Genes: (1423805_._4_._peg_._2117 and 1423805_._4_._peg_._2117) or 1423805_._4_._peg_._2117

5. Glycolate:oxygen 2-oxidoreductase, EC 1.1.3.15
   O2 + Glycolate -> H2O2 + Glyoxalate  (cytosol)
   Genes: 1423805_._4_._peg_._1314

6. hydroxypyruvate carboxy-lyase (glycolaldehyde-forming), EC 4.1.1.40
   H+ + Hydroxypyruvate <-> CO2 + Glycolaldehyde  (cytosol)
   Genes: 1423805_._4_._peg_._1403

Genes: 1423805_._4_._peg_._294, 1423805_._4_._peg_._2117, 1423805_._4_._peg_._1314, 1423805_._4_._peg_._1403

Subsystem: Glyoxylate and dicarboxylate metabolism